Lactobacillus farciminis strain CNCM-I-3699-S (Tjmoutinho/Lactobacillus): Histidine metabolism
Organism: Companilactobacillus farciminis
14 reactions and 14 genes.
The model file names no subsystems; reactions are grouped by the subsystem or pathway that their identifiers have in BiGG, VMH, KEGG or MetaCyc, so a group may be only a fragment of its pathway.

1. 5-Amino-2-oxopentanoate:2-oxoglutarate aminotransferase (rxn02320_c), EC 2.6.1.9
   2-Oxoglutarate + L-histidinol-phosphate ⇌ L-Glutamate + imidazole acetol-phosphate  (cytosol)
   Genes: 1612_._27_._peg_._1439

2. N-Formyl-L-glutamate amidohydrolase (rxn00375_c), EC 3.5.1.68
   H2O + N-Formyl-L-glutamate ⇌ L-Glutamate + Formate  (cytosol)
   Genes: 1612_._27_._peg_._663

3. N-Formimino-L-glutamate formiminohydrolase (rxn01639_c), EC 3.5.3.8
   L-Glutamate + Formamide → H2O + N-Formimino-L-glutamate  (cytosol)
   Genes: 1612_._27_._peg_._1799

4. 5-Formiminotetrahydrofolate:L-glutamate N-formiminotransferase (rxn01641_c), EC 2.1.2.5
   L-Glutamate + 5-Formiminotetrahydrofolate ⇌ Tetrahydrofolate + N-Formimino-L-glutamate  (cytosol)
   Genes: 1612_._27_._peg_._1753

5. N-Formyl-L-aspartate amidohydrolase (rxn00376_c), EC 3.5.1.15, 3.5.1.8
   H2O + N-Formyl-L-aspartate ⇌ L-Aspartate + Formate  (cytosol)
   Genes: 1612_._27_._peg_._800

6. 1-(5-phospho-D-ribosyl)-ATP:diphosphate phospho-alpha-D-ribosyl-transferase (rxn00789_c), EC 2.4.2.17
   ATP + PRPP → PPi + H+ + Phosphoribosyl-ATP  (cytosol)
   Genes: 1612_._27_._peg_._1429

7. Phosphoribosyl-ATP pyrophosphohydrolase (rxn02834_c), EC 3.6.1.31
   H2O + Phosphoribosyl-ATP → PPi + 2 H+ + Phosphoribosyl-AMP  (cytosol)
   Genes: 1612_._27_._peg_._1437 and 1612_._27_._peg_._1438

8. 1-(5-phospho-D-ribosyl)-AMP 1,6-hydrolase (rxn02835_c), EC 3.5.4.19
   H2O + Phosphoribosyl-AMP ⇌ phosphoribosylformiminoaicar-phosphate  (cytosol)
   Genes: 1612_._27_._peg_._1437 and 1612_._27_._peg_._1438

9. N-(5'-Phospho-D-ribosylformimino)-5-amino-1- (5''-phospho-D-ribosyl)-4-imidazolecarboxamide ketol-isomerase (rxn03175_c), EC 5.3.1.16
   H+ + phosphoribosylformiminoaicar-phosphate ⇌ phosphoribulosylformimino-AICAR-phosphate  (cytosol)
   Genes: 1612_._27_._peg_._1435

10. Imidazole-glycerol-3-phosphate synthase (rxn03135_c), EC 2.4.2.-, 4.1.3.-, 4.3.2.10
   L-Glutamine + phosphoribulosylformimino-AICAR-phosphate → L-Glutamate + 2 H+ + D-erythro-imidazol-glycerol-phosphate + AICAR  (cytosol)
   Genes: 1612_._27_._peg_._1436

11. D-erythro-1-(Imidazol-4-yl)glycerol 3-phosphate hydro-lyase (rxn02473_c), EC 4.2.1.19
   D-erythro-imidazol-glycerol-phosphate → H2O + imidazole acetol-phosphate  (cytosol)
   Genes: 1612_._27_._peg_._1432 or 1612_._27_._peg_._635

12. L-Histidinol-phosphate phosphohydrolase (rxn02160_c), EC 3.1.3.15
   H2O + L-histidinol-phosphate → Phosphate + L-Histidinol  (cytosol)
   Genes: 1612_._27_._peg_._1428

13. L-Histidinol:NAD+ oxidoreductase (rxn02159_c), EC 1.1.1.23
   NAD + L-Histidinol ⇌ NADH + H+ + L-Histidinal  (cytosol)
   Genes: 1612_._27_._peg_._1431 or 1612_._27_._peg_._1431

14. L-Histidinal:NAD+ oxidoreductase (rxn00863_c), EC 1.1.1.23
   H2O + NAD + L-Histidinal → NADH + 2 H+ + L-Histidine  (cytosol)
   Genes: 1612_._27_._peg_._1431 or 1612_._27_._peg_._1431